One subsystem of 1280.0 (lanl/friendlyNets), a genome-scale metabolic model of Staphylococcus aureus: 3 reactions.
The model file names no subsystems; reactions are grouped by the subsystem or pathway that their identifiers have in BiGG, VMH, KEGG or MetaCyc, so a group may be only a fragment of its pathway.

1. GTP cyclohydrolase IV, EC 3.5.4.39
   H2O + GTP -> PPi + Formate + 2 H+ + (4R)-4-[(S)-(2-amino-4-oxo-3,4,7,8-tetrahydropteridin-6-yl)(hydroxy)methyl]-1,3,2-dioxaphospholan-2-olate 2-oxide  (cytosol)

2. 7,8-dihydroneopterin 2',3'-cyclic phosphate 2'-phosphodiesterase
   (4R)-4-[(S)-(2-amino-4-oxo-3,4,7,8-tetrahydropteridin-6-yl)(hydroxy)methyl]-1,3,2-dioxaphospholan-2-olate 2-oxide + H2O -> (1S,2R)-1-(2-amino-4-oxo-3,4,7,8-tetrahydropteridin-6-yl)-1,3-dihydroxypropan-2-yl phosphate + H+  (cytosol)

3. RXN-12358, EC 3.6.1.-
   H2O + (1S,2R)-1-(2-amino-4-oxo-3,4,7,8-tetrahydropteridin-6-yl)-1,3-dihydroxypropan-2-yl phosphate -> Phosphate + Dihydroneopterin  (cytosol)

Subsystem: 6-hydroxymethyl-dihydropterin diphosphate biosynthesis II (Methanocaldococcus)